GCA_030284685.1 (dienerlab/2026_strain_course): gondoate biosynthesis (anaerobic)
Organism: an organism or community that the file does not name
44 reactions and 6 genes.

1. Dodecanoyl-[acyl-carrier protein]:malonyl-CoA C-acyltransferase(decarboxylating, oxoacyl- and enoyl-reducing) (rxn05324_c0), EC 1.3.1.9
   H+ + NADH + (2E)-Dodecenoyl-[acp] -> NAD + Dodecanoyl-ACP  (cytosol)
   Genes: JASUZV010000005_1_31 or JASUZV010000016_1_13

2. dodecanoyl-[acyl-carrier-protein]:malonyl-[acyl-carrier-protein] C-acyltransferase (decarboxylating) (rxn05345_c0), EC 2.3.1.180
   H+ + Dodecanoyl-ACP + Malonyl-acyl-carrierprotein- -> CO2 + 3-oxotetradecanoyl-acp + ACP  (cytosol)
   Genes: JASUZV010000005_1_31 or JASUZV010000016_1_11 or JASUZV010000016_1_15 or JASUZV010000016_1_16

3. (3R)-3-Hydroxybutanoyl-[acyl-carrier-protein] hydro-lyase (rxn05329_c0), EC 4.2.1.59
   (R)-3-Hydroxybutanoyl-[acyl-carrier protein] -> H2O + But-2-enoyl-[acyl-carrier protein]  (cytosol)
   Genes: JASUZV010000016_1_18

4. Butyryl-[acyl-carrier protein]:malonyl-CoA C-acyltransferase(decarboxylating, oxoacyl- and enoyl-reducing) (rxn05322_c0), EC 1.3.1.9
   H+ + NADH + But-2-enoyl-[acyl-carrier protein] -> NAD + Butyryl-ACP  (cytosol)
   Genes: JASUZV010000005_1_31 or JASUZV010000016_1_13

5. butyryl-[acyl-carrier protein]:malonyl-[acyl-carrier-protein] C-acyltransferase (decarboxylating) (rxn05346_c0), EC 2.3.1.180
   H+ + Butyryl-ACP + Malonyl-acyl-carrierprotein- -> CO2 + 3-Oxohexanoyl-[acp] + ACP  (cytosol)
   Genes: JASUZV010000005_1_31 or JASUZV010000016_1_11 or JASUZV010000016_1_15 or JASUZV010000016_1_16

6. 3-hydroxyacyl-[acyl-carrier-protein] dehydratase (n-C4:0) (rxn07981_c0), EC 4.2.1.59
   (R)-3-Hydroxyacyl-[acyl-carrier protein] <-> H2O + But-2-enoyl-[acyl-carrier protein]  (cytosol)
   Genes: JASUZV010000016_1_18

7. (3R)-3-Hydroxybutanoyl-[acyl-carrier-protein] hydro-lyase (rxn05330_c0), EC 4.2.1.59
   D-3-Hydroxyhexanoyl-[acp] <-> H2O + (2E)-Hexenoyl-[acp]  (cytosol)
   Genes: JASUZV010000005_1_31 or JASUZV010000016_1_15 or JASUZV010000016_1_18

8. Hexanoyl-[acyl-carrier protein]:malonyl-CoA C-acyltransferase(decarboxylating, oxoacyl- and enoyl-reducing) (rxn05326_c0), EC 1.3.1.9
   H+ + NADH + (2E)-Hexenoyl-[acp] -> NAD + Hexanoyl-ACP  (cytosol)
   Genes: JASUZV010000005_1_31 or JASUZV010000016_1_13

9. hexanoyl-[acyl-carrier protein]:malonyl-[acyl-carrier-protein] C-acyltransferase (decarboxylating) (rxn05350_c0), EC 2.3.1.180
   H+ + Hexanoyl-ACP + Malonyl-acyl-carrierprotein- -> CO2 + 3-oxooctanoyl-acp + ACP  (cytosol)
   Genes: JASUZV010000005_1_31 or JASUZV010000016_1_11 or JASUZV010000016_1_15 or JASUZV010000016_1_16

10. (3R)-3-Hydroxypalmitoyl-[acyl-carrier-protein] hydro-lyase (rxn05332_c0), EC 4.2.1.59
   R-3-hydroxypalmitoyl-acyl-carrierprotein- <-> H2O + (2E)-Hexadecenoyl-[acp]  (cytosol)
   Genes: JASUZV010000005_1_31 or JASUZV010000016_1_15 or JASUZV010000016_1_18

11. Hexadecanoyl-[acyl-carrier protein]:malonyl-CoA C-acyltransferase(decarboxylating, oxoacyl- and enoyl-reducing) (rxn05328_c0), EC 1.3.1.9
   H+ + NADH + (2E)-Hexadecenoyl-[acp] -> NAD + hexadecanoyl-acp  (cytosol)
   Genes: JASUZV010000005_1_31 or JASUZV010000016_1_13

12. trans hexadecenoyl-[acp] reductase (rxn08392_c0), EC 1.3.1.9
   H+ + NADH + (2E)-Hexadecenoyl-[acp] -> NAD + Palmitoyl-ACP  (cytosol)
   Genes: JASUZV010000016_1_13

13. 3-oxoacyl-[acyl-carrier-protein] synthase (n-C18:0) (rxn08001_c0), EC 2.3.1.179, 2.3.1.41
   H+ + Malonyl-acyl-carrierprotein- + Palmitoyl-ACP -> CO2 + ACP + 3-Oxooctadecanoyl-[acyl-carrier protein]  (cytosol)
   Genes: JASUZV010000016_1_16

14. (3R)-3-Hydroxybutanoyl-[acyl-carrier-protein] hydro-lyase (rxn05333_c0), EC 4.2.1.59
   (R)-3-Hydroxydecanoyl-[acyl-carrier protein] <-> H2O + (2E)-Decenoyl-[acp]  (cytosol)
   Genes: JASUZV010000005_1_31 or JASUZV010000016_1_15 or JASUZV010000016_1_18

15. Decanoyl-[acyl-carrier protein]:malonyl-CoA C-acyltransferase(decarboxylating, oxoacyl- and enoyl-reducing) (rxn05327_c0), EC 1.3.1.9
   H+ + NADH + (2E)-Decenoyl-[acp] -> NAD + Decanoyl-ACP  (cytosol)
   Genes: JASUZV010000005_1_31 or JASUZV010000016_1_13

16. Decanoyl-[acyl-carrier protein]:malonyl-[acyl-carrier-protein] C-acyltransferase (decarboxylating) (rxn05348_c0), EC 2.3.1.180
   H+ + Decanoyl-ACP + Malonyl-acyl-carrierprotein- -> CO2 + 3-oxododecanoyl-acp + ACP  (cytosol)
   Genes: JASUZV010000005_1_31 or JASUZV010000016_1_11 or JASUZV010000016_1_15 or JASUZV010000016_1_16

17. (3R)-3-Hydroxybutanoyl-[acyl-carrier-protein] hydro-lyase (rxn05334_c0), EC 4.2.1.59
   (R)-3-Hydroxyoctanoyl-[acyl-carrier protein] -> H2O + (2E)-Octenoyl-[acp]  (cytosol)
   Genes: JASUZV010000005_1_31 or JASUZV010000016_1_15 or JASUZV010000016_1_18

18. Octanoyl-[acyl-carrier protein]:malonyl-CoA C-acyltransferase(decarboxylating, oxoacyl- and enoyl-reducing) (rxn05325_c0), EC 1.3.1.9
   H+ + NADH + (2E)-Octenoyl-[acp] -> NAD + Octanoyl-ACP  (cytosol)
   Genes: JASUZV010000005_1_31 or JASUZV010000016_1_13

19. Octanoyl-[acyl-carrier protein]:malonyl-[acyl-carrier-protein] C-acyltransferase (decarboxylating) (rxn05343_c0), EC 2.3.1.180
   H+ + Octanoyl-ACP + Malonyl-acyl-carrierprotein- -> CO2 + 3-oxodecanoyl-acp + ACP  (cytosol)
   Genes: JASUZV010000005_1_31 or JASUZV010000016_1_11 or JASUZV010000016_1_15 or JASUZV010000016_1_16

20. (3R)-3-Hydroxypalmitoyl-[acyl-carrier-protein] hydro-lyase (rxn05335_c0), EC 4.2.1.59
   HMA <-> H2O + (2E)-Tetradecenoyl-[acp]  (cytosol)
   Genes: JASUZV010000005_1_31 or JASUZV010000016_1_15 or JASUZV010000016_1_18

21. Tetradecanoyl-[acyl-carrier protein]:malonyl-CoA C-acyltransferase(decarboxylating, oxoacyl- and enoyl-reducing) (rxn05323_c0), EC 1.3.1.9
   H+ + NADH + (2E)-Tetradecenoyl-[acp] -> NAD + Myristoyl-ACP  (cytosol)
   Genes: JASUZV010000005_1_31 or JASUZV010000016_1_13

22. Tetradecanoyl-[acyl-carrier protein]:malonyl-[acyl-carrier-protein] C-acyltransferase (decarboxylating) (rxn05344_c0), EC 2.3.1.180
   H+ + Myristoyl-ACP + Malonyl-acyl-carrierprotein- -> CO2 + 3-oxohexadecanoyl-acp + ACP  (cytosol)
   Genes: JASUZV010000005_1_31 or JASUZV010000016_1_11 or JASUZV010000016_1_15 or JASUZV010000016_1_16

23. Acyl-[acyl-carrier-protein]:malonyl-[acyl-carrier-protein] C-acyltransferase (decarboxylating) (rxn05347_c0), EC 2.3.1.180
   H+ + Malonyl-acyl-carrierprotein- + Acetyl-ACP -> CO2 + Acetoacetyl-ACP + ACP  (cytosol)
   Genes: JASUZV010000005_1_31 or JASUZV010000016_1_11 or JASUZV010000016_1_15 or JASUZV010000016_1_16

24. acyl-[acyl-carrier-protein]:NAD+ oxidoreductase (rxn05994_c0), EC 1.3.1.9
   H+ + NADH + trans-2,3-Dehydroacyl-[acyl-carrier protein] -> NAD + Acyl-[acyl-carrier protein]  (cytosol)
   Genes: JASUZV010000016_1_13

25. (3R)-3-Hydroxypalmitoyl-[acyl-carrier protein] hydro-lyase (rxn06698_c0), EC 4.2.1.59
   R-3-hydroxypalmitoyl-acyl-carrierprotein- <-> H2O + 2-Hexadecenoyl-[acyl-carrier protein]  (cytosol)
   Genes: JASUZV010000016_1_18

26. rxn07579 (rxn07579_c0), EC 1.3.1.9
   H+ + NADH + (2E)-Octadecenoyl-[acp] -> NAD + Stearoyl-[acyl-carrier protein]  (cytosol)
   Genes: JASUZV010000016_1_13

27. 3-hydroxyacyl-[acyl-carrier-protein] dehydratase (n-C12:1) (rxn07976_c0), EC 4.2.1.59
   (R)-3-hydroxy-cis-dodec-5-enoyl-[acyl-carrier protein] -> H2O + trans-3-cis-5-dodecenoyl-[acyl-carrier protein]  (cytosol)
   Genes: JASUZV010000016_1_18

28. enoyl-[acyl-carrier-protein] reductase (NADH) (n-C12:1) (rxn08386_c0), EC 1.3.1.9
   H+ + NADH + trans-3-cis-5-dodecenoyl-[acyl-carrier protein] <-> NAD + cis-dodec-5-enoyl-[acyl-carrier protein]  (cytosol)
   Genes: JASUZV010000016_1_13

29. 3-oxoacyl-[acyl-carrier-protein] synthase (n-C14:1) (rxn07998_c0), EC 2.3.1.179, 2.3.1.41
   H+ + Malonyl-acyl-carrierprotein- + cis-dodec-5-enoyl-[acyl-carrier protein] -> CO2 + ACP + 3-oxo-cis-myristol-7-eoyl-[acyl-carrier protein]  (cytosol)
   Genes: JASUZV010000016_1_16

30. 3-hydroxyacyl-[acyl-carrier-protein] dehydratase (n-C14:1) (rxn07977_c0), EC 4.2.1.59
   (R)-3-hydroxy-cis-myristol-7-eoyl-[acyl-carrier protein] -> H2O + trans-3-cis-7-myristoleoyl-[acyl-carrier protein]  (cytosol)
   Genes: JASUZV010000016_1_18

31. enoyl-[acyl-carrier-protein] reductase (NADH) (n-C14:1) (rxn08390_c0), EC 1.3.1.9
   H+ + NADH + trans-3-cis-7-myristoleoyl-[acyl-carrier protein] <-> NAD + Tetradecenoyl-ACP  (cytosol)
   Genes: JASUZV010000016_1_13

32. 3-oxoacyl-[acyl-carrier-protein] synthase (n-C16:1) (rxn08000_c0), EC 2.3.1.179, 2.3.1.41
   H+ + Malonyl-acyl-carrierprotein- + Tetradecenoyl-ACP -> CO2 + ACP + 3-oxo-cis-palm-9-eoyl-[acyl-carrier protein]  (cytosol)
   Genes: JASUZV010000016_1_16

33. 3-hydroxyacyl-[acyl-carrier-protein] dehydratase (n-C16:1) (rxn07978_c0), EC 4.2.1.59
   (R)-3-hydroxy-cis-palm-9-eoyl-[acyl-carrier protein] -> H2O + trans-3-cis-9-palmitoleoyl-[acyl-carrier protein]  (cytosol)
   Genes: JASUZV010000016_1_18

34. enoyl-[acyl-carrier-protein] reductase (NADH) (n-C16:1) (rxn08394_c0), EC 1.3.1.9
   H+ + NADH + trans-3-cis-9-palmitoleoyl-[acyl-carrier protein] <-> NAD + Hexadecenoyl-ACP  (cytosol)
   Genes: JASUZV010000016_1_13

35. 3-oxoacyl-[acyl-carrier-protein] synthase (n-C18:1) (rxn08002_c0), EC 2.3.1.179, 2.3.1.41
   H+ + Malonyl-acyl-carrierprotein- + Hexadecenoyl-ACP -> CO2 + ACP + 3-oxo-cis-vacc-11-enoyl-[acyl-carrier protein]  (cytosol)
   Genes: JASUZV010000016_1_16

36. 3-hydroxyacyl-[acyl-carrier-protein] dehydratase (n-C18:0) (rxn07979_c0), EC 4.2.1.59
   R-3-Hydroxyoctadecanoyl-acyl-carrierprotein- -> H2O + trans-octadec-2-enoyl-[acyl-carrier protein]  (cytosol)
   Genes: JASUZV010000016_1_18

37. 3-hydroxyacyl-[acyl-carrier-protein] dehydratase (n-C18:1) (rxn07980_c0), EC 4.2.1.59
   (R)-3-hydroxy-cis-vacc-11-enoyl-[acyl-carrier protein] -> H2O + trans-3-cis-11-vacceoyl-[acyl-carrier protein]  (cytosol)
   Genes: JASUZV010000016_1_18

38. enoyl-[acyl-carrier-protein] reductase (NADH) (n-C18:1) (rxn08398_c0), EC 1.3.1.9
   H+ + NADH + trans-3-cis-11-vacceoyl-[acyl-carrier protein] <-> NAD + Octadecenoyl-ACP  (cytosol)
   Genes: JASUZV010000016_1_13

39. 3-oxoacyl-[acyl-carrier-protein] synthase (n-C12:1) (rxn07997_c0), EC 2.3.1.179, 2.3.1.41
   H+ + Malonyl-acyl-carrierprotein- + cis-dec-3-enoyl-[acyl-carrier protein] -> CO2 + ACP + 3-oxo-cis-dodec-5-enoyl-[acyl-carrier protein]  (cytosol)
   Genes: JASUZV010000016_1_16

40. b-ketoacyl synthetase (Iso-C14:0) (rxn13667_c0), EC 2.3.1.179, 2.3.1.41
   12 H+ + 8 NADPH + 4 Malonyl-acyl-carrierprotein- + Iso-C6:0 ACP -> 4 H2O + 4 CO2 + 8 NADP + 4 ACP + Iso-C14:0 ACP  (cytosol)
   Genes: JASUZV010000016_1_16

41. b-ketoacyl synthetase (Iso-C15:0) (rxn13668_c0), EC 2.3.1.179, 2.3.1.41
   12 H+ + 8 NADPH + 4 Malonyl-acyl-carrierprotein- + Iso-C7:0 ACP -> 4 H2O + 4 CO2 + 8 NADP + 4 ACP + iso-C15:0 ACP  (cytosol)
   Genes: JASUZV010000016_1_16

42. b-ketoacyl synthetase (C15:0) (rxn13669_c0), EC 2.3.1.179, 2.3.1.41
   15 H+ + 10 NADPH + 5 Malonyl-acyl-carrierprotein- + Fatty Acid (n-C5:0 ACP) -> 5 H2O + 5 CO2 + 10 NADP + 5 ACP + pentadecanoyl-ACP (n-C15:0ACP)  (cytosol)
   Genes: JASUZV010000016_1_16

43. b-ketoacyl synthetase (Iso-C16:0) (rxn13671_c0), EC 2.3.1.179, 2.3.1.41
   15 H+ + 10 NADPH + 5 Malonyl-acyl-carrierprotein- + Iso-C6:0 ACP -> 5 H2O + 5 CO2 + 10 NADP + 5 ACP + Iso-C16:0 ACP  (cytosol)
   Genes: JASUZV010000016_1_16

44. b-ketoacyl synthetase (C17:0) (rxn13673_c0), EC 2.3.1.179, 2.3.1.41
   18 H+ + 12 NADPH + 6 Malonyl-acyl-carrierprotein- + Fatty Acid (n-C5:0 ACP) -> 6 H2O + 6 CO2 + 12 NADP + 6 ACP + heptadecanoyl-ACP (n-C17:0ACP)  (cytosol)
   Genes: JASUZV010000016_1_16

Genes: JASUZV010000005_1_31, JASUZV010000016_1_13, JASUZV010000016_1_18, JASUZV010000016_1_15, JASUZV010000016_1_11, JASUZV010000016_1_16